AGORA2 Ureaplasma urealyticum 4318, a genome-scale metabolic model of Ureaplasma urealyticum 4318: subsystems with one or two reactions

Aminosugar metabolism
- N-acetyl-D-mannosamine 6-phosphate(2-) + H2O + Phosphoenolpyruvate -> N-Acetylneuraminate 9-phosphate + phosphate in the cytosol. N-Acetylneuraminate 9-Phosphate Pyruvate-Lyase (Pyruvate-Phosphorylating) (EC 2.5.1.57), encoded by WP_016829289.1.
- N-acetyl-D-mannosamine + H2O + Phosphoenolpyruvate -> N-acetylneuraminate + phosphate in the cytosol. N-acetylneuraminate synthase (EC 2.5.1.56, 4.1.3.19), encoded by WP_016829289.1.

Alanine and aspartate metabolism
- L-aspartate + ATP + Ammonium -> AMP + L-asparagine + H+ + Diphosphate in the cytosol. asparagine synthetase (EC 6.3.1.1), encoded by 1161917.3.119.peg.

Atrazine degradation
- Biuret + H2O <-> Allophanate + Ammonium in the cytosol. biuret amidohydrolase, encoded by WP_004026185.1 or US7_RS0103475 or US7_RS0101665 or WP_004026226.1.
- Biuret + H2O + H+ <-> CO2 + Ammonium + Urea in the cytosol. Biuret amidohydrolase, encoded by US7_RS0103475 or WP_004026185.1 or WP_004026226.1 or US7_RS0101665.

Terpenoid backbone biosynthesis
- 4-(cytidine 5-diphospho)-2-C-methyl-D-erythritol + ATP -> 2-phospho-4-(cytidine 5-diphospho)-2-C-methyl-D-erythritol + ADP + H+ in the cytosol. 4-(cytidine 5-diphospho)-2-C-methyl-D-erythritol kinase (EC 2.7.1.148), encoded by US7_RS0102590.
- H2O + O2 + Prenyl-L-cysteine -> L-cysteine + Hydrogen peroxide + Prenal in the cytosol. S-prenyl-L-cysteine:oxygen oxidoreductase, encoded by WP_004025686.1.

Beta-alanine metabolism
- beta-Alanopine + H2O + NAD+ <-> beta-alanine + H+ + NADH + Pyruvate in the cytosol. N-(D-1-carboxyethyl)-beta-alanine:NAD+ oxidoreductase(beta-alanine-forming), encoded by WP_004026355.1 or US7_RS0101630.

Drug metabolism
- Gemcitabine + H2O + H+ -> 2,2-Difluorodeoxyuridine + Ammonium in the cytosol. Cytidine Deaminase (Gemcitabine), encoded by 1161917.3.407.peg.

Starch and sucrose metabolism
- 3-Phospho-D-glyceroyl phosphate + D-Glucose 1-phosphate <-> 3-Phospho-D-glycerate + Alpha-D-Glucose 1,6-bisphosphate in the cytosol. 3 phospho D glyceroyl phosphate alpha D glucose 1 phosphate 6 phosphotransferase, encoded by WP_004025669.1 or US7_RS0101365.
- 2 Sucrose <-> 1F-beta-D-Fructosylsucrose + D-glucose in the cytosol. Sucrose:sucrose 1F-beta-D-fructosyltransferase, encoded by US7_RS0100880 or WP_004025729.1.

Glutamate metabolism
- ATP + L-glutamate + H+ <-> ADP + L-Glutamyl 1-phosphate in the cytosol. ATP:L-glutamate 1-phosphotransferase, encoded by US7_RS0100865 or WP_004025993.1.
- L-glutamate + H2O + NADP+ <-> 2-Oxoglutarate + H+ + NADPH + Ammonium in the cytosol. glutamate dehydrogenase (NADP) (EC 1.4.1.4), no gene assigned.

Urea cycle
- L-Glutamate 5-semialdehyde -> 1-Pyrroline-5-carboxylate + H2O + H+ in the cytosol. L-Glutamate 5-Semialdehyde Dehydratase (Spontaneous), no gene assigned.

Glyoxylate and dicarboxylate metabolism
- Oxidized ferredoxin + 2 L-glutamate <-> 2-Oxoglutarate + Reduced ferredoxin + L-glutamine in the cytosol. glu-L[c]:ferredoxin oxidoreductase (transaminating) (EC 1.4.7.1), no gene assigned.
- 2-phosphonatoglycolate(3-) + H2O -> glycolate + phosphate in the cytosol. Phosphoglycolate Phosphatase (EC 3.1.3.18), encoded by WP_016829248.1 or US7_RS0101625.

Pentose and glucuronate interconversions
- ATP + D-Galacturonate <-> ADP + D-Galacturonate 1-phosphate in the cytosol. ATP:D-galacturonate 1-phosphotransferase, encoded by WP_004026048.1 or US7_RS0102945.
- L-Ribulose 5-phosphate <-> L-Xylulose 5-phosphate in the cytosol. L-ribulose-5-phosphate 3-epimerase (EC 5.1.3.22, 5.-.-.-), encoded by 1161917.3.637_38.peg.

tRNA Charging
- ATP + L-glutamate + tRNA (Glu) -> AMP + L-Glutamyl-tRNA(Glu) + Diphosphate in the cytosol. Glutamyl-tRNA synthetase (EC 6.1.1.17), encoded by US7_RS0102585.

Arachidonic acid metabolism
- 5(S)-HPETE(1-) + 2 Reduced glutathione -> 5(S)-HETE + Oxidized glutathione + H2O in the cytosol. Glutathione Peroxidase (EC 1.11.1.9), encoded by WP_004025630.1.

Bile acid synthesis
- 3a,7a-Dihydroxy-5b-24-oxocholestanoyl-CoA + CoA -> chenodeoxycholoyl coenzyme a + Propanoyl-CoA in the cytosol. Propanoyl Coenzyme A C-Acyltransferase cytosolic, encoded by WP_004025697.1.

Lipopolysaccharide biosynthesis
- CTP + 3-Deoxy-D-manno-2-octulosonate -> CMP-3-deoxy-D-manno-octulosonate + Diphosphate in the cytosol. 3-deoxy-manno-octulosonate cytidylyltransferase (EC 2.7.7.38), encoded by WP_004026051.1 or US7_RS0102020.

Xenobiotics metabolism
- ATP + Deoxy-5-methylcytidylate <-> 5-Methyldeoxycytidine diphosphate + ADP in the cytosol. ATP:5-methyldeoxycytidine-5-phosphate phosphotransferase, encoded by WP_004025986.1.
- ATP + Streptomycin <-> ADP + Streptomycin 6-phosphate in the cytosol. ATP:streptomycin 6-phosphotransferase, encoded by US7_RS0100295.

Histone phosphorylation
- ATP + Protein histidine -> ADP + H+ + Protein N-pros-phosphohistidine in the cytosol. ATP:protein-L-histidine N(pi)-phosphotransferase, encoded by US7_RS0101750 or WP_016829116.1.

Vitamin B6 metabolism
- Glyceraldehyde 3-phosphate + L-glutamine + D-ribulose 5-phosphate(2-) -> L-glutamate + 3 H2O + H+ + phosphate + Pyridoxal 5-phosphate in the cytosol. Pyridoxine biosynthesis glutamine amidotransferase (EC 2.4.2.-), no gene assigned.

Oxidative phosphorylation
- H2O + Diphosphate -> H+ + 2 phosphate in the cytosol. Inorganic Diphosphatase (EC 3.6.1.1), encoded by WP_004026197.1 or US7_RS0103040.

Nucleotide sugar metabolism
- ATP + alpha-D-Ribose 5-phosphate <-> ADP + H+ + D-Ribose 1,5-bisphosphate in the cytosol. ATP:D-ribose-5-phosphate 1-phosphotransferase, encoded by WP_004025969.1 or US7_RS0102560.

ROS detoxification
- Hydrogen peroxide + Reduced thioredoxin -> 2 H2O + Oxidized thioredoxin in the cytosol. hydrogen peroxide reductase (thioredoxin) (EC 1.11.1.7), encoded by US7_RS0102535.

Others
- ATP + Dephospho-CoA + H+ <-> Adenine + 2-(5-triphosphoribosyl)-3-dephospho-CoA in the cytosol. triphosphoribosyl-dephospho-CoA synthase, encoded by US7_RS0101615 or WP_004026150.1.